Pathway: 2-Oxocarboxylic acid metabolism - Microvirga thermotolerans
KEGG pathway mico01210
Organism: Microvirga thermotolerans (Prokaryotes > Bacteria > Alphaproteobacteria > Microvirga)
Projected from a reference pathway through KEGG orthologs, so not all of it need apply to this organism.
Class: Pathway map

[Valine/isoleucine biosynthesis, pyruvate => valine / 2-oxobutanoate => isoleucine (module M00019, complete in this genome)]
Step 1: Pyruvate => (S)-2-Acetolactate. (S)-2-Acetolactate + CO2 <=> 2 Pyruvate (R00226, EC 2.2.1.6). Catalysed by acetolactate synthase I/II/III large subunit: GDR74_02930, GDR74_07200; acetolactate synthase I/III small subunit: ilvN (GDR74_07210).
Step 2: (S)-2-Acetolactate <=> 3-Hydroxy-3-methyl-2-oxobutanoic acid (R05071, EC 1.1.1.86). Catalysed by ketol-acid reductoisomerase: ilvC (GDR74_07230).
Step 3: 3-Hydroxy-3-methyl-2-oxobutanoic acid => (R)-2,3-Dihydroxy-3-methylbutanoate. (R)-2,3-Dihydroxy-3-methylbutanoate + NADP+ <=> 3-Hydroxy-3-methyl-2-oxobutanoic acid + NADPH + H+ (R04440, EC 1.1.1.86). Catalysed by ketol-acid reductoisomerase: ilvC.
* Alternative to steps 2-3: (S)-2-Acetolactate => (R)-2,3-Dihydroxy-3-methylbutanoate. (R)-2,3-Dihydroxy-3-methylbutanoate + NADP+ <=> (S)-2-Acetolactate + NADPH + H+ (R04439, EC 1.1.1.86). Catalysed by ketol-acid reductoisomerase: ilvC.
Step 4: (R)-2,3-Dihydroxy-3-methylbutanoate => 3-Methyl-2-oxobutanoic acid. (R)-2,3-Dihydroxy-3-methylbutanoate <=> 3-Methyl-2-oxobutanoic acid + H2O (R04441, EC 4.2.1.9). Catalysed by dihydroxy-acid dehydratase: ilvD (GDR74_08735).
Step 5: 3-Methyl-2-oxobutanoic acid <=> L-Valine. L-Valine + 2-Oxoglutarate <=> 3-Methyl-2-oxobutanoic acid + L-Glutamate (R01214, EC 2.6.1.42). Catalysed by branched-chain amino acid aminotransferase: GDR74_06875, GDR74_14105.
Step 6: New starting compound: 2-Oxobutanoate => (S)-2-Aceto-2-hydroxybutanoate. Pyruvate + 2-Oxobutanoate <=> (S)-2-Aceto-2-hydroxybutanoate + CO2 (R08648, EC 2.2.1.6). Catalysed by acetolactate synthase I/II/III large subunit: GDR74_02930, GDR74_07200; acetolactate synthase I/III small subunit: ilvN.
Step 7: (S)-2-Aceto-2-hydroxybutanoate <=> (R)-3-Hydroxy-3-methyl-2-oxopentanoate (R05069, EC 1.1.1.86). Catalysed by ketol-acid reductoisomerase: ilvC.
Step 8: (R)-3-Hydroxy-3-methyl-2-oxopentanoate => (R)-2,3-Dihydroxy-3-methylpentanoate. (R)-2,3-Dihydroxy-3-methylpentanoate + NADP+ <=> (R)-3-Hydroxy-3-methyl-2-oxopentanoate + NADPH + H+ (R05068, EC 1.1.1.86). Catalysed by ketol-acid reductoisomerase: ilvC.
Step 9: (R)-2,3-Dihydroxy-3-methylpentanoate => (S)-3-Methyl-2-oxopentanoic acid. (R)-2,3-Dihydroxy-3-methylpentanoate <=> (S)-3-Methyl-2-oxopentanoic acid + H2O (R05070, EC 4.2.1.9). Catalysed by dihydroxy-acid dehydratase: ilvD.
Step 10: (S)-3-Methyl-2-oxopentanoic acid <=> L-Isoleucine. L-Isoleucine + 2-Oxoglutarate <=> (S)-3-Methyl-2-oxopentanoic acid + L-Glutamate (R02199, EC 2.6.1.42). Catalysed by branched-chain amino acid aminotransferase: GDR74_06875, GDR74_14105.

[Citrate cycle, first carbon oxidation, oxaloacetate => 2-oxoglutarate (module M00010, complete in this genome)]
Step 1: Oxaloacetate + Acetyl-CoA => Citrate. Citrate + CoA <=> Acetyl-CoA + H2O + Oxaloacetate (R00351, EC 2.3.3.1). Catalysed by citrate synthase: GDR74_06370, GDR74_06375, gltA (GDR74_09375).
Step 2: Citrate => Isocitrate. Citrate <=> cis-Aconitate + H2O (R01325, EC 4.2.1.3). Catalysed by aconitate hydratase A / 2-methylisocitrate dehydratase: acnA (GDR74_01575). Then: Isocitrate <=> cis-Aconitate + H2O (R01900, EC 4.2.1.3). Catalysed by aconitate hydratase A / 2-methylisocitrate dehydratase: acnA. Alternatively: Citrate <=> Isocitrate (R01324, EC 4.2.1.3). Catalysed by aconitate hydratase A / 2-methylisocitrate dehydratase: acnA.
Step 3: Isocitrate => 2-Oxoglutarate. Isocitrate + NADP+ <=> Oxalosuccinate + NADPH + H+ (R01899, EC 1.1.1.42). Catalysed by isocitrate dehydrogenase: GDR74_07015. Then: Oxalosuccinate <=> 2-Oxoglutarate + CO2 (R00268, EC 1.1.1.42). Catalysed by isocitrate dehydrogenase: GDR74_07015. Alternatively: Isocitrate + NADP+ <=> 2-Oxoglutarate + CO2 + NADPH + H+ (R00267, EC 1.1.1.42). Catalysed by isocitrate dehydrogenase: GDR74_07015.

[Ornithine biosynthesis, glutamate => ornithine (module M00028, complete in this genome)]
Step 1: L-Glutamate => N-Acetyl-L-glutamate. Acetyl-CoA + L-Glutamate <=> CoA + N-Acetyl-L-glutamate (R00259, EC 2.3.1.1). Catalysed by glutamate N-acetyltransferase / amino-acid N-acetyltransferase: argJ (GDR74_17100); N-acetylglutamate synthase: GDR74_17045.
Step 2: N-Acetyl-L-glutamate => N-Acetyl-L-glutamate 5-phosphate. ATP + N-Acetyl-L-glutamate <=> ADP + N-Acetyl-L-glutamate 5-phosphate (R02649, EC 2.7.2.8). Catalysed by acetylglutamate kinase: argB (GDR74_14965).
Step 3: N-Acetyl-L-glutamate 5-phosphate => N-Acetyl-L-glutamate 5-semialdehyde. N-Acetyl-L-glutamate 5-semialdehyde + Orthophosphate + NADP+ <=> N-Acetyl-L-glutamate 5-phosphate + NADPH + H+ (R03443, EC 1.2.1.38). Catalysed by N-acetyl-gamma-glutamyl-phosphate reductase: argC (GDR74_09990).
Step 4: N-Acetyl-L-glutamate 5-semialdehyde => N-Acetylornithine. N-Acetylornithine + 2-Oxoglutarate <=> N-Acetyl-L-glutamate 5-semialdehyde + L-Glutamate (R02283, EC 2.6.1.11). Catalysed by acetylornithine/N-succinyldiaminopimelate aminotransferase: GDR74_04405.
Step 5: N-Acetylornithine => L-Ornithine. N-Acetylornithine + H2O <=> Acetate + L-Ornithine (R00669, EC 3.5.1.16). Catalysed by acetylornithine deacetylase: argE (GDR74_04420), argE (GDR74_16560). Alternatively: N-Acetylornithine + L-Glutamate <=> L-Ornithine + N-Acetyl-L-glutamate (R02282, EC 2.3.1.35). Catalysed by glutamate N-acetyltransferase / amino-acid N-acetyltransferase: argJ.

[Leucine biosynthesis, 2-oxoisovalerate => 2-oxoisocaproate (module M00432, complete in this genome)]
Step 1: 3-Methyl-2-oxobutanoic acid + Acetyl-CoA => alpha-Isopropylmalate. alpha-Isopropylmalate + CoA <=> Acetyl-CoA + 3-Methyl-2-oxobutanoic acid + H2O (R01213, EC 2.3.3.13). Catalysed by 2-isopropylmalate synthase: GDR74_07275, GDR74_12780.
Step 2: alpha-Isopropylmalate => (2R,3S)-3-Isopropylmalate. alpha-Isopropylmalate <=> 2-Isopropylmaleate + H2O (R03968, EC 4.2.1.33). Catalysed by 3-isopropylmalate/(R)-2-methylmalate dehydratase large subunit: leuC (GDR74_01705); 3-isopropylmalate/(R)-2-methylmalate dehydratase small subunit: leuD (GDR74_01760). Then: (2R,3S)-3-Isopropylmalate <=> 2-Isopropylmaleate + H2O (R04001, EC 4.2.1.33). Catalysed by 3-isopropylmalate/(R)-2-methylmalate dehydratase large subunit: leuC; 3-isopropylmalate/(R)-2-methylmalate dehydratase small subunit: leuD.
Step 3: (2R,3S)-3-Isopropylmalate => 4-Methyl-2-oxopentanoate. (2R,3S)-3-Isopropylmalate + NAD+ <=> (2S)-2-Isopropyl-3-oxosuccinate + NADH + H+ (R04426, EC 1.1.1.85). Catalysed by 3-isopropylmalate dehydrogenase: leuB (GDR74_01785). Then: 4-Methyl-2-oxopentanoate + CO2 <=> (2S)-2-Isopropyl-3-oxosuccinate (R01652). Non-enzymatic.

[Isoleucine biosynthesis, pyruvate => 2-oxobutanoate (module M00535, partly present)]
Step 1: Pyruvate => (R)-2-Methylmalate. Reaction R07399. No gene is listed for this step.
Step 2: (R)-2-Methylmalate => 2-Methylmaleate. (R)-2-Methylmalate <=> 2-Methylmaleate + H2O (R03896, EC 4.2.1.35). Catalysed by 3-isopropylmalate/(R)-2-methylmalate dehydratase large subunit: leuC; 3-isopropylmalate/(R)-2-methylmalate dehydratase small subunit: leuD.
Step 3: 2-Methylmaleate => D-erythro-3-Methylmalate. 2-Methylmaleate + H2O <=> D-erythro-3-Methylmalate (R03898, EC 4.2.1.35). Catalysed by 3-isopropylmalate/(R)-2-methylmalate dehydratase large subunit: leuC; 3-isopropylmalate/(R)-2-methylmalate dehydratase small subunit: leuD.
Step 4: D-erythro-3-Methylmalate => 2-Oxobutanoate. 2-Oxobutanoate + CO2 + NADH + H+ <=> D-erythro-3-Methylmalate + NAD+ (R00994, EC 1.1.1.85). Catalysed by 3-isopropylmalate dehydrogenase: leuB.

[Further reactions]
* L-Aspartate => 4-Phospho-L-aspartate. ATP + L-Aspartate <=> ADP + 4-Phospho-L-aspartate (R00480, EC 2.7.2.4). Catalysed by aspartate kinase: GDR74_17175.
* 4-Phospho-L-aspartate => L-Aspartate 4-semialdehyde. L-Aspartate 4-semialdehyde + Orthophosphate + NADP+ <=> 4-Phospho-L-aspartate + NADPH + H+ (R02291, EC 1.2.1.11). Catalysed by aspartate-semialdehyde dehydrogenase: GDR74_01805.
* Links 2-Oxoglutarate + L-Phenylalanine and L-Glutamate + Phenylpyruvate. L-Phenylalanine + 2-Oxoglutarate <=> Phenylpyruvate + L-Glutamate (R00694, EC 2.6.1.1). Catalysed by aspartate aminotransferase: GDR74_13955.
* Links 2-Oxoglutarate + L-Tyrosine and L-Glutamate + 3-(4-Hydroxyphenyl)pyruvate. L-Tyrosine + 2-Oxoglutarate <=> 3-(4-Hydroxyphenyl)pyruvate + L-Glutamate (R00734, EC 2.6.1.1). Catalysed by aspartate aminotransferase: GDR74_13955.
* 2-Oxoglutarate => Succinyl-CoA. 2-Oxoglutarate + CoA + NAD+ <=> Succinyl-CoA + CO2 + NADH + H+ (R08549, EC 1.2.1.105). Catalysed by 2-oxoglutarate dehydrogenase E1 component: GDR74_02545; dihydrolipoyl dehydrogenase: GDR74_02555, lpdA (GDR74_09505), lpdA (GDR74_15405); 2-oxoglutarate dehydrogenase E2 component (dihydrolipoamide succinyltransferase): odhB (GDR74_02550).
* 2-Oxoadipate => Glutaryl-CoA. 2-Oxoadipate + CoA + NAD+ <=> Glutaryl-CoA + CO2 + NADH + H+ (R01933, EC 1.2.1.-). Catalysed by dihydrolipoyl dehydrogenase: GDR74_02555, lpdA; 2-oxoglutarate dehydrogenase E2 component (dihydrolipoamide succinyltransferase): odhB.
* Pyruvate => Acetyl-CoA. Pyruvate + CoA + NAD+ <=> Acetyl-CoA + CO2 + NADH + H+ (R00209, EC 1.2.1.104). Catalysed by pyruvate dehydrogenase E1 component subunit alpha: pdhA (GDR74_09485); pyruvate dehydrogenase E1 component subunit beta: GDR74_09490; pyruvate dehydrogenase E1 component: GDR74_11035; dihydrolipoyl dehydrogenase: GDR74_02555, lpdA; pyruvate dehydrogenase E2 component (dihydrolipoyllysine-residue acetyltransferase): GDR74_09500.
* 3-Methyl-2-oxobutanoic acid => 2-Methylpropanoyl-CoA. 3-Methyl-2-oxobutanoic acid + CoA + NAD+ <=> 2-Methylpropanoyl-CoA + CO2 + NADH + H+ (R01210, EC 1.2.1.25). Catalysed by 2-oxoisovalerate dehydrogenase E1 component subunit alpha: GDR74_15420; 2-oxoisovalerate dehydrogenase E1 component subunit beta: GDR74_15415; dihydrolipoyl dehydrogenase: GDR74_02555, lpdA; 2-oxoisovalerate dehydrogenase E2 component (dihydrolipoyl transacylase): GDR74_15410.
* 2-Oxobutanoate <=> (S)-2-Aminobutanoate. (S)-2-Aminobutanoate + 2-Oxoglutarate <=> 2-Oxobutanoate + L-Glutamate (R10991, EC 2.6.1.42). Catalysed by branched-chain amino acid aminotransferase: GDR74_06875, GDR74_14105.
* (S)-3-Methyl-2-oxopentanoic acid => (S)-2-Methylbutanoyl-CoA. (S)-3-Methyl-2-oxopentanoic acid + CoA + NAD+ <=> (S)-2-Methylbutanoyl-CoA + CO2 + NADH + H+ (R03171, EC 1.2.1.25). Catalysed by 2-oxoisovalerate dehydrogenase E1 component subunit alpha: GDR74_15420; 2-oxoisovalerate dehydrogenase E1 component subunit beta: GDR74_15415; dihydrolipoyl dehydrogenase: GDR74_02555, lpdA; 2-oxoisovalerate dehydrogenase E2 component (dihydrolipoyl transacylase): GDR74_15410.
* Oxaloacetate <=> L-Aspartate. L-Aspartate + 2-Oxoglutarate <=> Oxaloacetate + L-Glutamate (R00355, EC 2.6.1.1). Catalysed by aspartate aminotransferase: GDR74_13955.
* alpha-Isopropylmalate => (2R,3S)-3-Isopropylmalate. (2R,3S)-3-Isopropylmalate <=> alpha-Isopropylmalate (R10170, EC 4.2.1.33). Catalysed by 3-isopropylmalate/(R)-2-methylmalate dehydratase large subunit: leuC; 3-isopropylmalate/(R)-2-methylmalate dehydratase small subunit: leuD.
* (2R,3S)-3-Isopropylmalate => 4-Methyl-2-oxopentanoate. (2R,3S)-3-Isopropylmalate + NAD+ <=> 4-Methyl-2-oxopentanoate + CO2 + NADH + H+ (R10052, EC 1.1.1.85). Catalysed by 3-isopropylmalate dehydrogenase: leuB.
* 4-Methyl-2-oxopentanoate <=> L-Leucine. L-Leucine + 2-Oxoglutarate <=> 4-Methyl-2-oxopentanoate + L-Glutamate (R01090, EC 2.6.1.42). Catalysed by branched-chain amino acid aminotransferase: GDR74_06875, GDR74_14105.
* 4-Methyl-2-oxopentanoate => 3-Methylbutanoyl-CoA. 4-Methyl-2-oxopentanoate + CoA + NAD+ <=> 3-Methylbutanoyl-CoA + CO2 + NADH + H+ (R01651, EC 1.2.1.25). Catalysed by 2-oxoisovalerate dehydrogenase E1 component subunit alpha: GDR74_15420; 2-oxoisovalerate dehydrogenase E1 component subunit beta: GDR74_15415; dihydrolipoyl dehydrogenase: GDR74_02555, lpdA; 2-oxoisovalerate dehydrogenase E2 component (dihydrolipoyl transacylase): GDR74_15410.
* 2-(2'-Methylthio)ethylmalic acid <=> 3-(2'-Methylthio)ethylmalic acid (R08620, EC 4.2.1.170). Catalysed by 3-isopropylmalate/(R)-2-methylmalate dehydratase large subunit: leuC.
* Links 2-Oxo-5-methylthiopentanoic acid and Homomethionine. 2-Oxo-5-methylthiopentanoic acid + L-Amino acid <=> Homomethionine + 2-Oxo acid (R08622, EC 2.6.1.-). Catalysed by branched-chain amino acid aminotransferase: GDR74_06875, GDR74_14105.
* 2-(3'-Methylthio)propylmalic acid <=> 3-(3'-Methylthio)propylmalic acid (R08624, EC 4.2.1.170). Catalysed by 3-isopropylmalate/(R)-2-methylmalate dehydratase large subunit: leuC.
* Links 2-Oxo-6-methylthiohexanoic acid and Dihomomethionine. 2-Oxo-6-methylthiohexanoic acid + L-Amino acid <=> Dihomomethionine + 2-Oxo acid (R08626, EC 2.6.1.-). Catalysed by branched-chain amino acid aminotransferase: GDR74_06875, GDR74_14105.
* 2-(4'-Methylthio)butylmalic acid <=> 3-(4'-Methylthio)butylmalic acid (R08628, EC 4.2.1.170). Catalysed by 3-isopropylmalate/(R)-2-methylmalate dehydratase large subunit: leuC.
* 2-(5'-Methylthio)pentylmalic acid <=> 3-(5'-Methylthio)pentylmalic acid (R08634, EC 4.2.1.170). Catalysed by 3-isopropylmalate/(R)-2-methylmalate dehydratase large subunit: leuC.
* 2-(6'-Methylthio)hexylmalic acid <=> 3-(6'-Methylthio)hexylmalic acid (R08641, EC 4.2.1.170). Catalysed by 3-isopropylmalate/(R)-2-methylmalate dehydratase large subunit: leuC.
* 2-(7'-Methylthio)heptylmalic acid <=> 3-(7'-Methylthio)heptylmalic acid (R08645, EC 4.2.1.170). Catalysed by 3-isopropylmalate/(R)-2-methylmalate dehydratase large subunit: leuC.

[Modules complete in this genome]
* Valine/isoleucine biosynthesis, pyruvate => valine / 2-oxobutanoate => isoleucine (M00019)
* Ornithine biosynthesis, glutamate => ornithine (M00028)
* Citrate cycle, first carbon oxidation, oxaloacetate => 2-oxoglutarate (M00010)
* Citrate cycle, second carbon oxidation, 2-oxoglutarate => oxaloacetate (M00011)
* Leucine biosynthesis, 2-oxoisovalerate => 2-oxoisocaproate (M00432)
* Pyruvate oxidation, pyruvate => acetyl-CoA (M00307)
